Fatty acid synthesis in Fusobacterium nucleatum subsp animalis 7 1
Subsystem of EMBL GEMs Fusobacterium nucleatum subsp animalis 7 1, a genome-scale metabolic model of Fusobacterium nucleatum subsp animalis 7 1. It holds 3 reactions and 2 genes.
The model file names no subsystems; reactions are grouped by the subsystem or pathway that their identifiers have in BiGG, VMH, KEGG or MetaCyc, so a group may be only a fragment of its pathway.

1. B-ketoacyl synthetase (octadecanoate) (KAS13), EC 2.3.1.41
   Acetyl-CoA + 23 H+ + 8 Malonyl-CoA + 16 Nicotinamide adenine dinucleotide phosphate - reduced => 8 CO2 + 9 Coenzyme A + 7 H2O + 16 Nicotinamide adenine dinucleotide phosphate + Octadecanoate (n-C18:0)  (cytosol)
   Genes: WP_005906542.1 and WP_008702435.1

2. B-ketoacyl synthetase (n-C18:1) (KAS17)
   Acetyl-CoA + 22 H+ + 8 Malonyl-CoA + 15 Nicotinamide adenine dinucleotide phosphate - reduced => 8 CO2 + 9 Coenzyme A + 7 H2O + 15 Nicotinamide adenine dinucleotide phosphate + Octadecenoate (n-C18:1)  (cytosol)
   Genes: WP_005906542.1 and WP_008702435.1

3. B-ketoacyl synthetase (n-C16:1) (KAS7)
   Acetyl-CoA + 19 H+ + 7 Malonyl-CoA + 13 Nicotinamide adenine dinucleotide phosphate - reduced => 7 CO2 + 8 Coenzyme A + 6 H2O + Hexadecenoate (n-C16:1) + 13 Nicotinamide adenine dinucleotide phosphate  (cytosol)
   Genes: WP_005906542.1 and WP_008702435.1